Reactions with no subsystem in [Clostridium] sp. CAG:62 (metagenomic species pangenome msp_0093) (part 2 of 3)
Subsystem of Gut microbiome atlas model msp_0093, a genome-scale metabolic model of [Clostridium] sp. CAG:62 (metagenomic species pangenome msp_0093). It holds 596 reactions.

reaction | equation | compartment | EC | gene rule | PMID
Phosphatidylserine syntase (n-C18:1) | L-Serine + CDP-1,2-dioctadec-11-enoylglycerol -> CMP + H+ + phosphatidylserine dioctadec-11-enoyl | cytosol | 2.7.8.8 | - | -
Phosphatidate phosphatase (n-C18:1) | H2O + 1,2-dioctadec-11-enoyl-sn-glycerol 3-phosphate -> Phosphate + H+ + 1,2-Diacyl-sn-glycerol dioctadec-11-enoyl | cytosol | 3.1.3.4 | - | -
diacylglycerol kinase (n-C18:1) | ATP + 1,2-Diacyl-sn-glycerol dioctadec-11-enoyl -> ADP + 1,2-dioctadec-11-enoyl-sn-glycerol 3-phosphate | cytosol | 2.7.1.107 | - | -
fatty-acyl-ACP hydrolase | H2O + Octadecenoyl-ACP -> H+ + ACP + octadecenoate | cytosol | 3.1.2.14 | - | -
3-oxoacyl-[acyl-carrier-protein] reductase (n-C18:1) | NADPH + H+ + 3-oxo-cis-vacc-11-enoyl-[acyl-carrier protein] -> NADP + (R)-3-hydroxy-cis-vacc-11-enoyl-[acyl-carrier protein] | cytosol | 1.1.1.100 | - | -
fatty-acyl-ACP hydrolase | H2O + Hexadecenoyl-ACP -> H+ + ACP + hexadecenoate | cytosol | 3.1.2.14 | - | -
3-oxoacyl-[acyl-carrier-protein] reductase (n-C16:1) | NADPH + H+ + 3-oxo-cis-palm-9-eoyl-[acyl-carrier protein] -> NADP + (R)-3-hydroxy-cis-palm-9-eoyl-[acyl-carrier protein] | cytosol | 1.1.1.100 | - | -
fatty-acyl-ACP hydrolase | H2O + Tetradecenoyl-ACP -> H+ + ACP + tetradecenoate | cytosol | 3.1.2.14 | - | -
Lysophospholipase L1 (2-acylglycerophosphotidate, n-C14:0) (periplasm) | H2O + 1-tetradecanoyl-sn-glycerol 3-phosphate -> H+ + Glycerol-3-phosphate + Myristic acid | cytosol | 3.1.1.5 | - | -
2-acyl-glycerophospho-ethanolamine acyltransferase (n-C14:0) | ATP + H+ + Myristic acid + 2-Acyl-sn-glycero-3-phosphoethanolamine tetradecanoyl -> PPi + AMP + phosphatidylethanolamine ditetradecanoyl | cytosol | 2.3.1.40 | - | -
Phosphatidylserine decarboxylase (n-C14:0) | 2 H+ + phosphatidylserine ditetradecanoyl <-> CO2 + phosphatidylethanolamine ditetradecanoyl | cytosol | 4.1.1.65 | - | -
2-acyl-glycerophospho-glycerol acyltransferase (n-C14:0) | ATP + H+ + Myristic acid + 2-Acyl-sn-glycero-3-phosphoglycerol tetradecanoyl -> PPi + AMP + Phosphatidylglycerol ditetradecanoyl | cytosol | 2.3.1.40 | - | -
myristoyl-1-acylglycerol-3-phosphate O-acyltransferase | Myristoyl-CoA + 1-tetradecanoyl-sn-glycerol 3-phosphate -> CoA + 1,2-ditetradecanoyl-sn-glycerol 3-phosphate | cytosol | 2.3.1.51 | - | -
CDP-diacylglycerol synthetase (n-C14:0) | CTP + 1,2-ditetradecanoyl-sn-glycerol 3-phosphate <-> PPi + CDP-1,2-ditetradecanoylglycerol | cytosol | 2.7.7.41 | - | -
Phosphatidylserine syntase (n-C14:0) | L-Serine + CDP-1,2-ditetradecanoylglycerol -> CMP + H+ + phosphatidylserine ditetradecanoyl | cytosol | 2.7.8.8 | - | -
Phosphatidate phosphatase (n-C14:0) | H2O + 1,2-ditetradecanoyl-sn-glycerol 3-phosphate -> Phosphate + H+ + 1,2-Diacyl-sn-glycerol ditetradecanoyl | cytosol | 3.1.3.4 | - | -
diacylglycerol kinase (n-C14:0) | ATP + 1,2-Diacyl-sn-glycerol ditetradecanoyl -> ADP + 1,2-ditetradecanoyl-sn-glycerol 3-phosphate | cytosol | 2.7.1.107 | - | -
3-oxoacyl-[acyl-carrier-protein] reductase (n-C18:0) | NADPH + H+ + 3-Oxooctadecanoyl-[acyl-carrier protein] -> NADP + R-3-Hydroxyoctadecanoyl-acyl-carrierprotein- | cytosol | 1.1.1.100 | - | -
b-ketoacyl synthetase (n-C14:0) | 12 NADPH + Acetyl-CoA + 17 H+ + 6 Malonyl-CoA -> 5 H2O + 12 NADP + 7 CoA + 6 CO2 + Myristic acid | cytosol | 2.3.1.41 | - | -
Acyl-CoA:beta-D-galactoside 6-acetyltransferase | Acetyl-CoA + beta-D-Galactoside -> CoA + 6-Acetyl-beta-D-galactoside | cytosol | 2.3.1.18 | - | -
Acetyl-CoA:2-deoxystreptamine-antibiotic N3'-acetyltransferase | Acetyl-CoA + 2-Deoxystreptamine antibiotic -> CoA + N3'-Acetyl-2-deoxystreptamine antibiotic | cytosol | 2.3.1.81 | - | -
Acetyl-CoA:carbon-dioxide ligase (ADP-forming) | Acetyl-CoA + Carboxybiotin-carboxyl-carrier protein -> Malonyl-CoA + Holo-[carboxylase] | cytosol | 6.4.1.2 | - | -
KAS1 | 10 NADPH + 14 H+ + 5 Malonyl-CoA + Isobutyryl-CoA -> 4 H2O + 10 NADP + 6 CoA + 5 CO2 + fa1 | cytosol | 2.3.1.41 | - | -
FACOAL140(ISO) | ATP + CoA + H+ + fa1 -> PPi + AMP + fa1coa | cytosol | 6.2.1.3 | - | -
fatty-acid--CoA ligase (Iso-C14:0) | ATP + CoA + H+ + fa1 -> PPi + AMP + Iso-C14:0 CoA | cytosol | 6.2.1.3 | - | -
KAS11 | 12 NADPH + 17 H+ + 6 Malonyl-CoA + Isovaleryl-CoA -> 5 H2O + 12 NADP + 7 CoA + 6 CO2 + fa11 | cytosol | 2.3.1.41 | - | -
FACOAL170(ISO) | ATP + CoA + H+ + fa11 -> PPi + AMP + fa11coa | cytosol | 6.2.1.3 | - | -
fatty-acid--CoA ligase (Iso-C17:0) | ATP + CoA + H+ + fa11 -> PPi + AMP + Iso-C17:0 CoA | cytosol | 6.2.1.3 | - | -
KAS12 | 12 NADPH + 17 H+ + 6 Malonyl-CoA + 2-Methylbutyryl-CoA -> 5 H2O + 12 NADP + 7 CoA + 6 CO2 + fa12 | cytosol | 2.3.1.41 | - | -
FACOAL170(anteiso) | ATP + CoA + H+ + fa12 -> PPi + AMP + fa12coa | cytosol | 6.2.1.3 | - | -
fatty-acid--CoA ligase (anteiso-C17:0) | ATP + CoA + H+ + fa12 -> PPi + AMP + Anteiso-C17:0 CoA | cytosol | 6.2.1.3 | - | -
KAS3 | 10 NADPH + 14 H+ + 5 Malonyl-CoA + Isovaleryl-CoA -> 4 H2O + 10 NADP + 6 CoA + 5 CO2 + fa3 | cytosol | 2.3.1.41 | - | -
FACOAL150(ISO) | ATP + CoA + H+ + fa3 -> PPi + AMP + fa3coa | cytosol | 6.2.1.3 | - | -
fatty-acid--CoA ligase (Iso-C15:0) | ATP + CoA + H+ + fa3 -> PPi + AMP + Iso-C15:0 CoA | cytosol | 6.2.1.3 | - | -
KAS4 | 10 NADPH + 14 H+ + 5 Malonyl-CoA + 2-Methylbutyryl-CoA -> 4 H2O + 10 NADP + 6 CoA + 5 CO2 + fa4 | cytosol | 2.3.1.41 | - | -
FACOAL150(anteiso) | ATP + CoA + H+ + fa4 -> PPi + AMP + fa4coa | cytosol | 6.2.1.3 | - | -
fatty-acid--CoA ligase (anteiso-C15:0) | ATP + CoA + H+ + fa4 -> PPi + AMP + Anteiso-C15:0 CoA | cytosol | 6.2.1.3 | - | -
KAS6 | 12 NADPH + 17 H+ + 6 Malonyl-CoA + Isobutyryl-CoA -> 5 H2O + 12 NADP + 7 CoA + 6 CO2 + fa6 | cytosol | 2.3.1.41 | - | -
FACOAL160(ISO) | ATP + CoA + H+ + fa6 -> PPi + AMP + fa6coa | cytosol | 6.2.1.3 | - | -
fatty-acid--CoA ligase (Iso-C16:0) | ATP + CoA + H+ + fa6 -> PPi + AMP + Iso-C16:0 CoA | cytosol | 6.2.1.3 | - | -
b-ketoacyl synthetase (Anteiso-C17:1) | 11 NADPH + 16 H+ + 6 Malonyl-CoA + 2-Methylbutyryl-CoA <-> 5 H2O + 11 NADP + 7 CoA + 6 CO2 + Fatty acid (Anteiso-C17:1) | cytosol | 2.3.1.41 | - | -
fatty-acid--CoA ligase (anteiso-C17:1) | ATP + CoA + Fatty acid (Anteiso-C17:1) -> PPi + AMP + Anteiso-C17:1 CoA | cytosol | 6.2.1.3 | - | -
b-ketoacyl synthetase (n-C18:0) | 16 NADPH + Acetyl-CoA + 23 H+ + 8 Malonyl-CoA -> 7 H2O + 16 NADP + 9 CoA + 8 CO2 + ocdca | cytosol | 2.3.1.41 | - | -
b-ketoacyl synthetase (n-C18:1) | 15 NADPH + Acetyl-CoA + 22 H+ + 8 Malonyl-CoA -> 7 H2O + 15 NADP + 9 CoA + 8 CO2 + octadecenoate | cytosol | 2.3.1.41 | - | -
b-ketoacyl synthetase (Iso-C16:1) | 11 NADPH + 16 H+ + 6 Malonyl-CoA + Isobutyryl-CoA <-> 5 H2O + 11 NADP + 7 CoA + 6 CO2 + Fatty acid (Iso-C16:1) | cytosol | 2.3.1.41 | - | -
fatty-acid--CoA ligase (Iso-C16:1) | ATP + CoA + Fatty acid (Iso-C16:1) -> PPi + AMP + Iso-C16:1 CoA | cytosol | 6.2.1.3 | - | -
b-ketoacyl synthetase (n-C16:1) | 13 NADPH + Acetyl-CoA + 19 H+ + 7 Malonyl-CoA -> 6 H2O + 13 NADP + 8 CoA + 7 CO2 + hexadecenoate | cytosol | 2.3.1.41 | - | -
b-ketoacyl synthetase (Iso-C17:1) | 11 NADPH + 16 H+ + 6 Malonyl-CoA + Isovaleryl-CoA <-> 5 H2O + 11 NADP + 7 CoA + 6 CO2 + Fatty acid (Iso-C17:1) | cytosol | 2.3.1.41 | - | -
fatty-acid--CoA ligase (Iso-C17:1) | ATP + CoA + Fatty acid (Iso-C17:1) -> PPi + AMP + Iso-C17:1 CoA | cytosol | 6.2.1.3 | - | -
D-glucose O-acetyltransferase | Acetyl-CoA + D-Glucose -> CoA + 6-Acetyl-D-glucose | cytosol | 2.3.1.79 | - | -
acetyl-CoA:phosphinothricin N-acetyltransferase | Acetyl-CoA + Phosphinothricin <-> CoA + N-Acetylphinothricin | cytosol | 2.3.1.183 | - | -
10-Formyltetrahydrofolate:L-glutamate ligase (ADP-forming) | ATP + L-Glutamate + 10-Formyltetrahydrofolate -> ADP + Phosphate + H+ + 10-Formyl-THF-L-glutamate | cytosol | 6.3.2.12, 6.3.2.17 | - | -
10-Formyltetrahydrofolyl L-glutamate:L-glutamate gamma-ligase | ATP + L-Glutamate + 10-Formyl-THF-L-glutamate -> ADP + Phosphate + H+ + 10-Formyl-THF-polyglutamate | cytosol | 6.3.2.17 | - | -
4-Hydroxy-L-glutamate:2-oxoglutarate aminotransferase | 2-Oxoglutarate + 4-Hydroxy-L-glutamate <-> L-Glutamate + 4-Hydroxy-2-oxoglutarate | cytosol | 2.6.1.23, 2.6.1.1 | - | -
L-Glutamate:ferredoxin oxidoreductase (transaminating) | 2 L-Glutamate + Oxidizedferredoxin <-> 2-Oxoglutarate + L-Glutamine + 2 H+ + Reducedferredoxin | cytosol | 1.4.7.1 | - | -
Oxalosuccinate:NADP+ oxidoreductase (decarboxylating) | NADPH + CO2 + 2-Oxoglutarate -> NADP + 2 H+ + Oxalosuccinate | cytosol | 1.1.1.42 | - | -
2-oxoglutarate synthase (rev) | CO2 + H+ + Succinyl-CoA + Reducedferredoxin <-> CoA + 2-Oxoglutarate + Oxidizedferredoxin | cytosol | 1.2.7.3 | - | -
rxn11732 | NADH + 2-Oxoglutarate + H+ -> NAD + 2-Hydroxyglutarate | cytosol | 1.1.1.95 | - | -
D-Lysine:2-oxoglutarate aminotransferase | 2-Oxoglutarate + D-Lysine <-> L-Glutamate + 2-Oxo-6-aminocaproate | cytosol | 2.6.1.21 | - | -
Reduced ferredoxin:H+ oxidoreductase | 2 Oxidizedferredoxin + H2 -> 2 H+ + 2 Reducedferredoxin | cytosol | 1.12.7.2 | - | -
Hydrogen-sulfide:ferredoxin oxidoreductase | 7 H+ + Sulfite + 3 Reducedferredoxin -> 3 H2O + H2S + 3 Oxidizedferredoxin | cytosol | 1.8.7.1 | - | -
Ferredoxin:NADP+ oxidoreductase | NADP + H+ + Reducedferredoxin <-> NADPH + Oxidizedferredoxin | cytosol | 1.18.1.2 | - | -
2-oxobutanoate:ferredoxin 2-oxidoreductase (CoA-propionylating) | CoA + 2-Oxobutyrate + Oxidizedferredoxin <-> CO2 + H+ + Propionyl-CoA + Reducedferredoxin | cytosol | 1.2.7.1, 1.2.7.2 | - | -
3-(indol-3-yl)pyruvate:ferredoxin oxidoreductase | CO2 + H+ + S-2-(Indol-3-yl)acetyl-CoA + Reducedferredoxin -> CoA + Indolepyruvate + Oxidizedferredoxin | cytosol | 1.2.7.8 | - | -
Hydrogen-sulfide:ferredoxin oxidoreductase | 3 H2O + Selenide + 6 Oxidizedferredoxin <-> 6 H+ + Selenite + 6 Reducedferredoxin | cytosol | 1.8.7.1 | - | -
Hydrogen selenide:NADP+ oxidoreductase | 4 NADPH + 2 H+ + Selenite -> 3 H2O + 4 NADP + Selenide | cytosol | 1.8.1.2 | - | -
AMP,sulfite:(acceptor) oxidoreductase | AMP + Cytochrome c3+ + Selenite -> 2 H+ + Cytochrome c2+ + Adenylylselenate | cytosol | 1.8.99.2 | - | -
AMP,sulfite:(acceptor) oxidoreductase | 2 Cytochrome c2+ + Adenylylselenate -> AMP + 2 Cytochrome c3+ + Selenite | cytosol | 1.8.99.2 | - | -
Hydrogen selenide:NADP+ oxidoreductase | 3 NADP + 9 H+ + Selenite -> 3 H2O + 3 NADPH + Selenide | cytosol | 1.8.1.2 | - | -
Nitrite:(acceptor) oxidoreductase | 2 H+ + 2 Cytochrome c2+ + Nitrate -> H2O + Nitrite + 2 Cytochrome c3+ | cytosol | 1.7.99.4 | - | -
ATP:adenylylsulfate 3'-phosphotransferase | ATP + Adenylylselenate <-> ADP + H+ + 3'-Phosphoadenylylselenate | cytosol | 2.7.1.25 | - | -
L-Glutamine:phenylpyruvate aminotransferase | L-Glutamine + Phenylpyruvate <-> L-Phenylalanine + 2-Oxoglutaramate | cytosol | 2.6.1.64 | - | -
Phosphoenolpyruvate:protein-L-histidine N-pros-phosphotransferase | Pyruvate + H+ + Protein N-pros-phosphohistidine -> Phosphoenolpyruvate + Protein histidine | cytosol | 2.7.3.9 | - | -
UTP:pyruvate O2-phosphotransferase | UDP + Phosphoenolpyruvate -> Pyruvate + UTP | cytosol | 2.7.1.40 | - | -
RS-CH2-CH(NH3+)COO- thiol-lyase (deaminating) | H2O + H+ + S-Aryl-L-cysteine <-> NH3 + Pyruvate + RSH | cytosol | 4.4.1.13 | - | -
PDH2 | CoA + Pyruvate + FMN + H+ -> CO2 + Acetyl-CoA + FMNH2 | cytosol | 1.2.7.1 | - | -
TMDSf | 5-10-Methylenetetrahydrofolate + dUMP + FMNH2 <-> FMN + Tetrahydrofolate + dTMP | cytosol | 2.1.1.45 | - | -
5,6,7,8-Tetrahydrofolate:NAD+ oxidoreductase | NAD + Tetrahydrofolate -> NADH + 3 H+ + Folate | cytosol | 1.5.1.3 | - | -
5,6,7,8-Tetrahydrofolate:NADP+ oxidoreductase | NADP + Tetrahydrofolate -> NADPH + 3 H+ + Folate | cytosol | 1.5.1.3 | - | -
Hypothetical enzyme | H2O + Pyruvate + Glyceraldehyde3-phosphate -> Phosphate + CO2 + 1-Deoxy-D-xylulose | cytosol | - | - | -
thiazole synthesis from xylulose | L-Tyrosine + L-Cysteine + 1-Deoxy-D-xylulose -> H2O + CO2 + NH3 + Pyruvate + 2 H+ + 4-Methyl-5--2-hydroxyethyl-thiazole + 4-Hydroxy-benzylalcohol | cytosol | - | - | -
rxn90004 | Pyruvate + dCTP <-> Phosphoenolpyruvate + dCDP | cytosol | 2.7.1.40 | - | -
ITP:pyruvate O2-phosphotransferase | Phosphoenolpyruvate + IDP -> Pyruvate + ITP | cytosol | 2.7.1.40 | - | -
rxn90005 | Pyruvate + TTP <-> Phosphoenolpyruvate + dTDP | cytosol | 2.7.1.40 | - | -
ITP:D-fructose-6-phosphate 1-phosphotransferase | ITP + D-fructose-6-phosphate -> IDP + D-fructose-1,6-bisphosphate | cytosol | 2.7.1.11 | - | -
adentylate kinase (ITP) | AMP + ITP <-> ADP + IDP | cytosol | 2.7.4.3 | - | -
ITP:Sedoheptulose 7-phosphate 1-phosphotransferase | ITP + Sedoheptulose7-phosphate -> IDP + Sedoheptulose 1,7-bisphosphate | cytosol | 2.7.1.11 | - | -
4-hydroxy-benzyl-alcohol dehydrogenase | NAD + 4-Hydroxy-benzylalcohol <-> NADH + H+ + p-Hydroxybenzaldehyde | cytosol | - | - | -
thiol-containing-reductant:hydroperoxide oxidoreductase | 2 RSH + ROOH <-> H2O + ROH + R-S-S-R | cytosol | 1.11.1.15 | - | -
thiol-containing-reductant:hydroperoxide oxidoreductase | H2O + Alcohol + R-S-S-R -> 2 RSH + ROOH | cytosol | 1.11.1.15 | - | -
UTP:D-fructose-6-phosphate 1-phosphotransferase | UTP + D-fructose-6-phosphate -> UDP + D-fructose-1,6-bisphosphate | cytosol | 2.7.1.11 | - | -
UTP:Sedoheptulose 7-phosphate 1-phosphotransferase | UTP + Sedoheptulose7-phosphate -> UDP + Sedoheptulose 1,7-bisphosphate | cytosol | 2.7.1.11 | - | -
UDP-N-acetylglucosamine diphosphorylase | UTP + N-Acetyl-D-glucosamine1-phosphate <-> PPi + UDP-N-acetyl-D-galactosamine | cytosol | 2.7.7.23 | - | -
UDP-N-acetyl-D-galactosamine:D-glucuronyl-N-acetyl-1,3-beta-D- | UDP-N-acetyl-D-galactosamine + D-Glucuronyl-N-acetyl-1,3-beta-D-galactosaminylproteoglycan <-> UDP + N-Acetyl-beta-D-galactosaminyl-1,4-beta-D-glucuronyl-N-acetyl-1,3- beta-D-galactosaminylproteoglycan | cytosol | 2.4.1.175 | - | -
UDP-N-acetyl-D-galactosamine pyrophosphohydrolase (periplasm) | H2O + UDP-N-acetyl-D-galactosamine -> UMP + N-Acetyl-D-galactosamine 1-phosphate | cytosol | 3.6.1.45 | - | -
UDPMurAc(oyl-L-Ala-D-gamma-Glu-L-Lys-D-Ala-D-Ala):undecaprenyl- | Undecaprenylphosphate + UDP-N-acetylmuramoyl-L-alanyl-D-glutamyl-L-lysyl-D-alanyl-D-alanine <-> UMP + N-acetylmuramoyl-L-alanyl-D-glutamyl-L-lysyl-D-alanyl-D-alanine-diphosphoundecaprenol | cytosol | 2.7.8.13 | - | -
UDP-N-acetylglucosamine-N-acetylmuramyl-(pentapeptide)pyrophosphoryl-undecaprenol N-acetylglucosamine transferase | UDP-N-acetylglucosamine + N-acetylmuramoyl-L-alanyl-D-glutamyl-L-lysyl-D-alanyl-D-alanine-diphosphoundecaprenol <-> UDP + Undecaprenyl-diphospho-N-acetylmuramoyl-(N-acetylglucosamine)-L-alanyl-D-glutamyl-L-lysyl-D-alanyl-D-alanine | cytosol | 2.4.1.227 | - | -
Undecaprenyl-diphospho-N-acetylmuramoyl-(N-acetylglucosamine)- | ATP + NH3 + Undecaprenyl-diphospho-N-acetylmuramoyl-(N-acetylglucosamine)-L-alanyl-D-glutamyl-L-lysyl-D-alanyl-D-alanine -> ADP + Phosphate + H+ + Undecaprenyl-diphospho-N-acetylmuramoyl-(N-acetylglucosamine)-L-alanyl-D-glutaminyl-L-lysyl-D-alanyl-D-alanine | cytosol | 6.3.1.2 | - | -
N-acetyl-D-galactosamine 1-phosphatase (periplasm) | H2O + N-Acetyl-D-galactosamine 1-phosphate -> Phosphate + H+ + N-Acetyl-D-chondrosamine | cytosol | 3.1.3.10 | - | -
(S)-2-Aceto-2-hydroxybutanoate pyruvate-lyase (carboxylating) | 2-Oxobutyrate + 2-Hydroxyethyl-ThPP -> TPP + 2-Aceto-2-hydroxybutanoate | cytosol | 2.2.1.6 | - | -
D-xylulose-5-phosphate:thiamin diphosphate | TPP + D-Xylulose5-phosphate <-> Glyceraldehyde3-phosphate + 2-(1,2-Dihydroxyethyl)-TPP | cytosol | 2.2.1.1, 2.2.1.3 | - | -
D-Sedoheptulose-7-phosphate:thiamin diphosphate | TPP + Sedoheptulose7-phosphate <-> ribose-5-phosphate + 2-(1,2-Dihydroxyethyl)-TPP | cytosol | 2.2.1.1 | - | -
thiamin diphosphatase, extracellular | 2 H2O + TPP -> 2 Phosphate + 2 H+ + Thiamin | cytosol | 3.1.3.2 | - | -
CTP:Sedoheptulose 7-phosphate 1-phosphotransferase | CTP + Sedoheptulose7-phosphate -> CDP + Sedoheptulose 1,7-bisphosphate | cytosol | 2.7.1.11 | - | -
CTP:N-acylneuraminate cytidylyltransferase | CTP + N-Acylneuraminate -> PPi + CMP-N-acylneuraminate | cytosol | 2.7.7.43 | - | -
ribonucleoside-triphosphate reductase (CTP) (flavodoxin) | CTP + flavodoxin (reduced) <-> H2O + dCTP + flavodoxin (oxidized) | cytosol | - | - | -
flavodoxin reductase (NADPH) | NADPH + H+ + flavodoxin (oxidized) <-> NADP + flavodoxin (reduced) | cytosol | 1.18.1.2 | - | -
ribonucleoside-triphosphate reductase (ATP) (flavodoxin) | ATP + flavodoxin (reduced) <-> H2O + dATP + flavodoxin (oxidized) | cytosol | - | - | -
rxn90003 | H+ + dATP + 3-Phosphoglycerate <-> dADP + 1,3-Bisphospho-D-glycerate | cytosol | 2.7.2.3 | - | -
rxn90002 | H+ + 3-Phosphoglycerate + dGTP <-> 1,3-Bisphospho-D-glycerate + dGDP | cytosol | 2.7.2.3 | - | -
mevalonate kinase (ctp) | CTP + Mevalonic acid -> CDP + 5-phosphomevalonate | cytosol | 2.7.1.36 | - | -
phosphopantothenate-cysteine ligase | CTP + L-Cysteine + 4-phosphopantothenate -> Phosphate + H+ + CDP + (R)-4'-Phosphopantothenoyl-L-cysteine | cytosol | 6.3.2.5 | - | -
D-Glucose-6-phosphate ketol-isomerase | D-glucose-6-phosphate <-> D-fructose-6-phosphate | cytosol | 5.3.1.9 | - | -
trans-1,2-dihydrobenzene-1,2-diol:NADP+ oxidoreductase | NADP + trans-1,2-Dihydrobenzene-1,2-diol -> NADPH + H+ + Catechol | cytosol | 1.3.1.20 | - | -
Glycerophosphodiester glycerophosphohydrolase | H2O + Glycerophosphodiester -> Alcohol + Glycerol-3-phosphate | cytosol | 3.1.4.46 | - | -
Glycerone phosphate phosphohydrolase (alkaline optimum) | H2O + Glycerone-phosphate -> Phosphate + H+ + Glycerone | cytosol | 3.1.3.1 | - | -
Dethiobiotin:sulfur sulfurtransferase | 2 S + Dethiobiotin -> BIOT + H2S | cytosol | 2.8.1.6 | - | -
Biotin:apo-[acetyl-CoA:carbondioxide ligase (ADP-forming)] ligase | ATP + H+ + BIOT + Apo-[acetyl-CoA carboxylase] -> PPi + AMP + Holo-[acetyl-CoA carboxylase] | cytosol | 6.3.4.15 | - | -
D-Galactose:NAD+ 1-oxidoreductase | NADH + Dulcose -> NAD + 3 H+ + Galactose | cytosol | 1.1.1.21 | - | -
aldose-1-epimerase | beta D-Galactose <-> Galactose | cytosol | 5.1.3.3 | - | -
D-Galactose:NADP+ 1-oxidoreductase | NADPH + Dulcose -> NADP + 3 H+ + Galactose | cytosol | 1.1.1.21 | - | -
sn-Glycero-3-phospho-1-inositol glycerophosphohydrolase | H2O + sn-glycero-3-Phospho-1-inositol -> Glycerol-3-phosphate + L-Inositol | cytosol | 3.1.4.44, 3.1.4.46 | - | -
5-Methyltetrahyfrofolate:(acceptor) oxidoreductase | 5-10-Methylenetetrahydrofolate + FADH2 <-> FAD + 5-Methyltetrahydrofolate | cytosol | 1.5.1.20, 1.7.99.5 | - | -
Phenol sulfate sulfohydrolase | H2O + Arylsulfate -> Sulfate + H+ + Phenol | cytosol | 3.1.6.1 | - | -
Sulfate adenyltransferase | H2O + ATP + GTP + Sulfate -> Phosphate + PPi + GDP + APS | cytosol | 2.7.7.4 | - | -
APSPTi | APS + trdrd -> AMP + Sulfite + trdox | cytosol | 1.8.4.10 | - | -
peptide-L-methionine:thioredoxin-disulfide S-oxidoreductase | H2O + trdox + Peptide-L-methionine <-> trdrd + Peptide-L-methionine (S)-S-oxide | cytosol | 1.8.4.11 | - | -
cysteine synthase (Thiosulfate) | H2S2O3 + O-Acetyl-L-serine + trdrd -> Acetate + Sulfite + L-Cysteine + trdox | cytosol | 4.2.99.8, 2.5.1.47, 2.5.1.49 | - | -
L-methionine:thioredoxin-disulfide S-oxidoreductase | H2O + L-Methionine + trdox <-> trdrd + L-Methionine (S)-S-oxide | cytosol | 1.8.4.11, 1.8.4.13 | - | -
2'-Deoxyribonucleoside diphosphate:oxidized-thioredoxin | trdrd + Ribonucleoside diphosphate -> H2O + 2'-Deoxyribonucleoside diphosphate + trdox | cytosol | 1.17.4.1 | - | -
2'-Deoxyribonucleoside triphosphate:oxydized-thioredoxin | Ribonucleoside triphosphate + trdrd -> H2O + 2'-Deoxyribonucleoside triphosphate + trdox | cytosol | 1.17.4.2 | - | -
acetyl-phosphate trimethylamine:thioredoxin disulfide | Phosphate + 2 H+ + BET + trdrd -> H2O + Acetylphosphate + (CH3)3N + trdox | cytosol | 1.21.4.4 | - | -
S-(5-deoxy-D-ribos-5-yl)-L-homocysteine homocysteine-lyase | H2O + S-Ribosylhomocysteine -> D-Ribose + Homocysteine | cytosol | 4.4.1.21 | - | -
N-D-ribosylpurine ribohydrolase | H2O + Nebularine <-> D-Ribose + Purine | cytosol | 3.2.2.1 | - | -
Purine nucleoside:orthophosphate ribosyltransferase | Phosphate + H+ + Nebularine <-> Purine + Ribose 1-phosphate | cytosol | 2.4.2.1 | - | -
Pyrimidine-nucleoside:orthophosphate alpha-D-ribosyltransferase | Phosphate + N-D-Ribosylpyrimidine <-> Pyrimidine + Ribose 1-phosphate | cytosol | 2.4.2.2 | - | -
citrate hydro-lyase | Citrate <-> Isocitrate | cytosol | 4.2.1.3 | - | -
ATP:cellobiose 6-phosphotransferase | ATP + CELB -> ADP + cellobiose 6-phoshate | cytosol | 2.7.1.85 | - | -
6-Phospho-beta-D-glucosyl-(1,4)-D-gluxose glucohydrolase | H2O + cellobiose 6-phoshate -> D-Glucose + D-glucose-6-phosphate | cytosol | 3.2.1.86 | - | -
Amylomaltase (maltohexaose) | Maltose + Maltohexaose <-> D-Glucose + Maltoheptaose | cytosol | 2.4.1.25 | - | -
Glucokinase | ATP + D-Glucose -> ADP + beta-D-Glucose 6-phosphate | cytosol | 2.7.1.2 | - | -
beta-glucosidase (methyl-alpha-D-glucoside) | H2O + alpha-Methyl-D-glucoside <-> D-Glucose + Methanol | cytosol | 3.2.1.21 | - | -
beta-glucosidase | H2O + beta-Methylglucoside <-> D-Glucose + Methanol | cytosol | 3.2.1.21 | - | -
Protein-L-glutamate-O4-methyl-ester acylhydrolase | H2O + Protein glutamate methyl ester <-> H+ + Methanol + Protein glutamate | cytosol | 3.1.1.61 | - | -
S-Adenosyl-L-methionine:protein-L-glutamate O-methyltransferase | S-Adenosyl-L-methionine + Protein glutamate -> S-Adenosyl-homocysteine + Protein glutamate methyl ester | cytosol | 2.1.1.80 | - | -
alpha-D-Glucosiduronate glucuronohydrolase | H2O + alpha-D-Glucuronoside -> Alcohol + Glucuronate | cytosol | 3.2.1.139 | - | -
Lactose 6-phosphate galactohydrolase | H2O + Lactose-6-phosphate -> Phosphate + H+ + LACT | cytosol | 3.2.1.23 | - | -
Lactose galactohydrolase | H2O + LACT -> D-Glucose + Galactose | cytosol | 3.2.1.108, 3.2.1.23 | - | -
butanoate:NAD+ delta2-oxidoreductase | NADH + H+ + 2-Butenoate -> NAD + Butyrate | cytosol | 1.3.1.31 | - | -
N-Sulfo-D-glucosamine sulfohydrolase | H2O + N-Sulfo-D-glucosamine -> Sulfate + GLUM | cytosol | 3.10.1.1 | - | -
Pyrimidine-5'-nucleotide phosphoribo(deoxyribo)hydrolase | H2O + Pyrimidine 5'-nucleotide -> 3 H+ + ribose-5-phosphate + Pyrimidine | cytosol | 3.2.2.10 | - | -
Shikimate:NADP+ 5-oxidoreductase | NADPH + H+ + 5-Dehydroshikimate -> NADP + Shikimate | cytosol | 1.1.1.25 | - | -
Citramalyl-CoA hydro-lyase | Citramalyl-CoA <-> H2O + Itaconyl-CoA | cytosol | 4.2.1.56 | - | -
Lactaldehyde:NAD+ 1-oxidoreductase | NADH + H+ + 2-Oxopropanal -> NAD + Lactaldehyde | cytosol | 1.1.1.21 | - | -
Propane-1,2-diol:NAD+ 1-oxidoreductase | NADPH + H+ + Lactaldehyde -> NADP + 1,2-Propanediol | cytosol | 1.1.1.21 | - | -
Cyclopentanol:NAD+ oxidoreductase | NADH + H+ + Cyclopentanone -> NAD + Cyclopentanol | cytosol | 1.1.1.163 | - | -
2-Acyl-sn-glycero-3-phosphocholine acylhydrolase | H2O + 3-Lysolecithin -> Carboxylic acid + H+ + Glycerophosphocholine | cytosol | 3.1.1.5 | - | -
D-O-Phosphoserine phosphohydrolase | H2O + D-O-Phosphoserine -> Phosphate + H+ + D-Serine | cytosol | 3.1.3.3 | - | -
2-Propyn-1-al:NAD+ oxidoreductase | H2O + NAD + 2-Propyn-1-al -> NADH + 2 H+ + Propynoate | cytosol | 1.2.1.3 | - | -
dTDPglucose 4-epimerase | dTDPglucose <-> dTDP-galactose | cytosol | 5.1.3.2 | - | -
2-Acetolactate methylmutase | 2-Oxo-3-hydroxyisovalerate -> ALCTT | cytosol | 5.4.99.3, 1.1.1.86 | - | -
3'-Ribonucleotide phosphohydrolase | H2O + 3'-Ribonucleotide -> Phosphate + H+ + Ribonucleoside | cytosol | 3.1.3.6 | - | -
(2R,3S)-2,3-dimethylmalate hydro-lyase (dimethylmaleate-forming) | (2R,3S)-2,3-Dimethylmalate <-> H2O + Dimethylmaleic acid | cytosol | 4.2.1.85 | - | -
rxn02425 | H2O + L-methylmalonyl-CoA -> CoA + H+ + Methylmalonate | cytosol | - | - | -
Nucleoside-2',3'-cyclic-phosphate 3'-nucleotidohydrolase | H2O + 2',3'-Cyclic nucleotide -> Nucleoside 3'-phosphate | cytosol | 3.1.4.16 | - | -
Galactosylglycerol galactohydrolase | H2O + Galactosylglycerol -> Glycerol + Galactose | cytosol | 3.2.1.23 | - | -
Glycerol hydro-lyase | Glycerol -> H2O + Lactaldehyde | cytosol | 4.2.1.30 | - | -
Digalactosylceramide galactohydrolase | H2O + Digalactosylceramide -> Galactose + Cerebroside | cytosol | 3.2.1.22 | - | -
L-Glutaminyl-peptide gamma-gluramyltransferase (cyclizing) | H+ + L-Glutaminyl-peptide -> NH3 + 5-Oxoprolyl-peptide | cytosol | 2.3.2.5 | - | -
N-Acetylmuramoyl-Ala amidohydrolase | H2O + N-Acetylmuramoyl-Ala <-> L-Alanine + N-Acetyl-D-muramoate | cytosol | 3.5.1.28 | - | -
N-Acetylmuramoyl-Ala amidohydrolase | H2O + N-Acetylmuramoyl-Ala <-> L-Alanine + N-Acetylmuramate | cytosol | 3.5.1.28 | - | -
Trihexosylceramide N-acetylhexosaminohydrolase | H2O + Globoside -> N-Acetyl-D-chondrosamine + Trihexosylceramide | cytosol | 3.2.1.52 | - | -
3-Phospho-D-erythronate hydro-lyase | 3-Phospho-D-erythronate <-> H2O + Phosphoenol-4-deoxy-3-tetrulosonate | cytosol | 4.2.1.11 | - | -
(S)-4-Amino-5-oxopentanoate:NADP+ 5-oxidoreductase | NADP + Phosphate + L-Glutamate1-semialdehyde <-> NADPH + L-Glutamyl 1-phosphate | cytosol | 1.2.1.41 | - | -
1-(1-Alkenyl)-sn-glycero-3-phosphocholine acylhydrolase | H2O + 1-Alkenylglycerophosphocholine -> H+ + Glycerophosphocholine + Alkenate | cytosol | 3.1.1.5 | - | -
ATP:L-methione S-adenosyltransferase | H2O + ATP + Selenomethionine <-> Phosphate + PPi + Se-Adenosylselenomethionine | cytosol | 2.5.1.6 | - | -
dTDP-6-deoxy-L-mannose:NADP+ 4-oxidoreductase | NADPH + H+ + GDP-4-oxo-L-rhamnose -> NADP + GDP-L-rhamnose | cytosol | 1.1.1.133 | - | -
rxn03282 | NAD + 5beta-Cholestane-3alpha,7alpha,26-triol <-> NADH + H+ + 3alpha,7alpha-Dihydroxy-5beta-cholestan-26-al | cytosol | 1.1.1.1 | - | -
3alpha,7alpha-Dihydroxy-5beta-cholestan-26-al:NAD+ oxidoreductase | H2O + NAD + 3alpha,7alpha-Dihydroxy-5beta-cholestan-26-al -> NADH + 2 H+ + 3alpha,7alpha-Dihydroxy-5beta-cholestanate | cytosol | 1.2.1.3 | - | -
Selenocystathionine Lysteine-lyase (deaminating) | H2O + Selenocystathionine <-> NH3 + 2-Oxobutyrate + Selenocysteine | cytosol | 4.4.1.1 | - | -
Se-Adenosylselenohomocysteine hydrolase | H2O + Se-Adenosylselenohomocysteine <-> Adenosine + Selenohomocysteine | cytosol | 3.3.1.1 | - | -
Undecaprenyl-diphospho-N-acetylmuramoyl-(N-acetylglucosamine)- | ATP + NH3 + Undecaprenyl-diphospho-N-acetylmuramoyl--N-acetylglucosamine-L-ala-D-glu-meso-2-6-diaminopimeloyl-D-ala-D-ala -> ADP + Phosphate + H+ + Undecaprenyl-diphospho-N-acetylmuramoyl-(N-acetylglucosamine)-L-alanyl-D-glutaminyl-meso-2,6-diaminopimeloyl-D-alanyl-D-alanine | cytosol | 6.3.1.2 | - | -
Gal-beta1->3GalNAc-beta1->4Gal-beta1->4Glc-beta1->1'Cer | H2O + GA1 -> Galactose + GA2 | cytosol | 3.2.1.23 | - | -
beta-D-Galactosyl-1,4-beta-D-glucosylceramide | H2O + GA2 -> N-Acetyl-D-chondrosamine + LacCer | cytosol | 3.2.1.52 | - | -
Acylneuraminyl hydrolase | H2O + GQ1 -> Neu5Ac + GT1b | cytosol | 3.2.1.18 | - | -
rxn03467 | H2O + GT1b -> Neu5Ac + GD1b | cytosol | 3.2.1.18 | - | -
rxn03548 | trans-3-Chloro-2-propene-1-ol -> 2 H+ + 3-Chloroallyl aldehyde | cytosol | 1.1.1.1 | - | -
ADPglucose:sn-glycerol-3-phosphate 2-beta-D-glucosyltransferase | H2O + 3-Chloroallyl aldehyde -> 3 H+ + cis-3-Chloroacrylic acid | cytosol | 1.2.1.3 | - | -
rxn03549 | cis-3-Chloro-2-propene-1-ol -> 2 H+ + 3-Chloroallyl aldehyde | cytosol | 1.1.1.1 | - | -
2-Hydroxy-5-methyl-cis,cis-muconic semialdehyde formylhydrolase | H2O + 2-Hydroxy-5-methyl-cis,cis-muconic semialdehyde -> Formate + H+ + 2-Oxohex-trans-4-enoate | cytosol | 3.7.1.9 | - | -
Formyl-L-methionyl peptide amidohydrolase | H2O + Formyl-L-methionyl peptide <-> Formate + H+ + Methionyl peptide | cytosol | 3.5.1.88 | - | -
trans-hexaprenyltranstransferase | Isopentenyldiphosphate + all-trans-Hexaprenyl diphosphate -> PPi + all-trans-Heptaprenyl diphosphate | cytosol | 2.5.1.30 | - | -
rxn12008 | Isopentenyldiphosphate + all-trans-Heptaprenyl diphosphate -> PPi + Farnesylfarnesylgeraniol | cytosol | 2.5.1.- | - | -
(E)-octaprenyl-diphosphate:isopentenyl-diphosphate | Isopentenyldiphosphate + Farnesylfarnesylgeraniol -> PPi + Solanesyl diphosphate | cytosol | 2.5.1.11 | - | -
(E)-nonaprenyl-diphosphate:isopentenyl-diphosphatenonaprenyltranstransferase | Isopentenyldiphosphate + Solanesyl diphosphate -> PPi + all trans Decaprenyl diphosphate | cytosol | 2.5.1.- | - | -
di-trans,poly-cis-decaprenyl-diphosphate:isopentenyl-diphosphate | Isopentenyldiphosphate + all trans Decaprenyl diphosphate -> PPi + Bactoprenyl diphosphate | cytosol | 2.5.1.31 | - | -
murein polymerizing transglycosylase 2 (three linked units) | Undecaprenyl-diphospho-N-acetylmuramoyl--N-acetylglucosamine-L-ala-D-glu-meso-2-6-diaminopimeloyl-D-ala-D-ala + two linked disacharide pentapeptide murein units (uncrosslinked, middle of chain) <-> Bactoprenyl diphosphate + three linked disacharide pentapeptide murein units (uncrosslinked, middle of chain) | cytosol | - | - | -
murein crosslinking transpeptidase 1A:(A2pm->D-ala) (periplasm) | three linked disacharide pentapeptide murein units (uncrosslinked, middle of chain) <-> 2 D-Alanine + three disacharide linked murein units (pentapeptide crosslinked tetrapeptide (A2pm->D-ala) tetrapeptide corsslinked tetrapeptide (A2pm->D-ala)) (middle of chain) | cytosol | - | - | -
murein D,D-carboxypeptidase (murein5px4p) (periplasm) | H2O + two disacharide linked murein units, pentapeptide crosslinked tetrapeptide (A2pm->D-ala) (middle of chain) <-> D-Alanine + two disacharide linked murein units, tetrapeptide corsslinked tetrapeptide (A2pm->D-ala) (middle of chain) | cytosol | 3.4.16.4 | - | -
murein D,D-carboxypeptidase (murein5px4px4p) (periplasm) | H2O + three disacharide linked murein units (pentapeptide crosslinked tetrapeptide (A2pm->D-ala) tetrapeptide corsslinked tetrapeptide (A2pm->D-ala)) (middle of chain) <-> D-Alanine + three disacharide linked murein units (tetrapeptide crosslinked tetrapeptide (A2pm->D-ala) & tetrapeptide corsslinked tetrapeptide (A2pm->D-ala)) (middle of chain) | cytosol | 3.4.16.4 | - | -
murein D,D-carboxypeptidase (murein5p5p) (periplasm) | H2O + two linked disacharide pentapeptide murein units (uncrosslinked, middle of chain) <-> D-Alanine + two linked disacharide pentapeptide and tetrapeptide murein units (uncrosslinked, middle of chain) | cytosol | 3.4.16.4 | - | -
murein D,D-carboxypeptidase (murein5p4p) (periplasm) | H2O + two linked disacharide pentapeptide and tetrapeptide murein units (uncrosslinked, middle of chain) <-> D-Alanine + two linked disacharide tetrapeptide murein units (uncrosslinked, middle of chain) | cytosol | 3.4.16.4 | - | -
murein D,D-carboxypeptidase (murein5p3p) (periplasm) | H2O + two linked disacharide pentapeptide and tripeptide murein units (uncrosslinked, middle of chain) <-> D-Alanine + two linked disacharide tetrapeptide and tripeptide murein units (uncrosslinked, middle of chain) | cytosol | 3.4.16.4 | - | -
murein L,D-carboxypeptidase (murein4p4p) (periplasm) | H2O + two linked disacharide tetrapeptide murein units (uncrosslinked, middle of chain) <-> D-Alanine + two linked disacharide tetrapeptide and tripeptide murein units (uncrosslinked, middle of chain) | cytosol | 3.4.17.13 | - | -
murein L,D-carboxypeptidase (murein4p3p) (periplasm) | H2O + two linked disacharide tetrapeptide and tripeptide murein units (uncrosslinked, middle of chain) <-> D-Alanine + two linked disacharide tripeptide murein units (uncrosslinked, middle of chain) | cytosol | 3.4.17.13 | - | -
D-alanine-poly(phosphoribitol) ligase | 45 ATP + 45 D-Alanine + Prenol-45n teichoic acid -> 45 PPi + 45 AMP + Prenol-45n teichoic acid-alanine substituted | cytosol | 6.1.1.13 | - | -
Teichoic acid (D-alanine substituted) export | Prenol-45n teichoic acid-alanine substituted + Peptidoglycan polymer (n-1 subunits) -> Undecaprenylphosphate + glycerol teichoic acid (n=45), linked, D-ala substituted | cytosol | 3.6.3.40 | - | -
murein D,D-endopeptidase (murein5px4p) (periplasm) | H2O + two disacharide linked murein units, pentapeptide crosslinked tetrapeptide (A2pm->D-ala) (middle of chain) <-> two linked disacharide pentapeptide and tetrapeptide murein units (uncrosslinked, middle of chain) | cytosol | - | - | -
1,5-Anhydro-D-glucitol:NADP oxidoreductase | NADPH + H+ + 1,5-Anhydro-D-fructose -> NADP + 1,5-Anhydroglucitol | cytosol | 1.1.1.263 | - | -
nitric oxide, NAD(P)H2:oxygen oxidoreductase | NADH + 2 O2 + 2 NO -> NAD + H+ + 2 Nitrate | cytosol | 1.14.12.17 | - | -
nitric oxide, NADPH2:oxygen oxidoreductase | NADPH + 2 O2 + 2 NO -> NADP + H+ + 2 Nitrate | cytosol | 1.14.12.17 | - | -
S-adenosyl-L-methionine:(E)-prop-1-ene-1,2,3-tricarboxylate | S-Adenosyl-L-methionine + trans-Aconitate -> S-Adenosyl-homocysteine + (E)-3-(Methoxycarbonyl)pent-2-enedioate | cytosol | 2.1.1.144 | - | -
5-Diphosphoinositol pentakisphosphate diphosphohydrolase | H2O + 5-PP-InsP5 -> Phosphate + H+ + Phytate | cytosol | 3.6.1.52 | - | -
L-serine:NADP+ 3-oxidoreductase | NADPH + H+ + 2-Aminomalonate semialdehyde -> NADP + L-Serine | cytosol | 1.1.1.276 | - | -
Phosphatidylserine syntase (Ecoli) | L-Serine + CDP-diacylglycerol -> CMP + phosphatidylserine (Ecoli) | cytosol | 2.7.8.8 | - | -
Phosphatidylserine decarboxylase (Ecoli) | H+ + phosphatidylserine (Ecoli) -> CO2 + Phosphatidylethanolamine (Ecoli) | cytosol | 4.1.1.65 | - | -
ferreirin:NADP+ oxidoreductase | NADPH + H+ + Dehydroferreirin <-> NADP + Ferreirin | cytosol | 1.3.1.45 | - | -
L-iditol:NAD+ 2-oxidoreductase | NADH + H+ + L-Sorbose -> NAD + L-Iditol | cytosol | 1.1.1.14 | - | -